One subsystem of AGORA2 Streptococcus agalactiae CCUG 30636, a genome-scale metabolic model of Streptococcus agalactiae CCUG 30636, version 2.01: 10 reactions and 11 genes.

- 2-Dehydropantoate ⇌ 3-methyl-2-oxobutanoate + formaldehyde in the cytosol. 2 dehydropantoate formaldehyde lyase 3 methyl 2 oxobutanoate forming, encoded by SAG0057_RS114610.
- apoprotein + CoA → acyl carrier protein + H+ + adenosine 3,5-bismonophosphate(4-) in the cytosol. acyl-carrier protein synthase (EC 2.7.8.7), encoded by SAG0057_RS117250 or (WP_000448264.1 or SAG0057_RS117325).
- 2-Dehydropantoate + H+ + NADPH → NADP+ + (R)-Pantoate in the cytosol. 2-dehydropantoate 2-reductase (EC 1.1.1.169), encoded by 1105257.3.382.peg.
- ATP + (R)-Pantothenate → D-4-Phosphopantothenate + ADP + H+ in the cytosol. Pantothenate Kinase (EC 2.7.1.33), encoded by 1105257.3.1619_7.peg.
- D-4-Phosphopantothenate + ATP + L-cysteine → N-((R)-4-Phosphopantothenoyl)-L-cysteine + AMP + H+ + Diphosphate in the cytosol. Phosphopantothenate-Cysteine Ligase (EC 6.3.2.-, 6.3.2.5), encoded by SAG0057_RS114805.
- N-((R)-4-Phosphopantothenoyl)-L-cysteine + H+ → CO2 + Pantetheine 4-phosphate in the cytosol. Phosphopantothenoylcysteine Decarboxylase (EC 4.1.1.36), encoded by 1105257.3.1195.peg.
- ATP + H+ + Pantetheine 4-phosphate → Dephospho-CoA + Diphosphate in the cytosol. Phosphopantetheine Adenylyltransferase (Ec 2.7.7.3), encoded by 1105257.3.195_15.peg.
- ATP + Dephospho-CoA → ADP + CoA + H+ in the cytosol. Dephospho Coenzyme A Kinase (EC 2.7.1.24), encoded by 1105257.3.515_12.peg.
- ATP + pantetheine ⇌ ADP + H+ + Pantetheine 4-phosphate in the cytosol. ATP:Pantothenate 4-Phosphotransferase (EC 2.7.1.33), encoded by 1105257.3.1619_7.peg.
- D-4-Phosphopantothenate + CTP + L-cysteine → N-((R)-4-Phosphopantothenoyl)-L-cysteine + CMP + H+ + Diphosphate in the cytosol. (R)-4-Phosphopantothenate:L-Cysteine Ligase Ec:6.3.2.5, encoded by 1105257.3.1196.peg.

Subsystem: CoA synthesis